# Starch and Sucrose Metabolism (SMP0446554)

Organism: Butyricimonas synergistica DSM 23225
Category: Metabolite Pathway / Metabolic
Propagated by homology from SMP0000958

## Description
The metabolism of starch and sucrose begins with D-fructose interacting with a D-glucose in a reversible reaction through a maltodextrin glucosidase resulting in a water molecule and a sucrose. D-fructose is phosphorylated through an ATP driven fructokinase resulting in the release of an ADP, a hydrogen ion and a Beta-D-fructofuranose 6-phosphate. This compound can also be introduced into the cytoplasm through either a mannose PTS permease or a hexose-6-phosphate:phosphate antiporter. The Beta-D-fructofuranose 6-phosphate is isomerized through a phosphoglucose isomerase resulting in a Beta-D-glucose 6-phosphate. This compound can also be incorporated by glucose PTS permease or a hexose-6-phosphate:phosphate antiporter. The beta-D-glucose 6 phosphate can also be produced by a D-glucose being phosphorylated by an ATP-driven glucokinase resulting in a ADP, a hydrogen ion and a Beta-D-glucose 6 phosphate. The beta-D-glucose can produce alpha-D-glucose-1-phosphate by two methods: 1.-Beta-D-glucose is isomerized into an alpha-D-Glucose 6-phosphate and then interacts in a reversible reaction through a phosphoglucomutase-1 resulting in a alpha-D-glucose-1-phosphate. 2.-Beta-D-glucose interacts with a putative beta-phosphoglucomutase resulting in a Beta-D-glucose 1-phosphate. Beta-D-glucose 1-phosphate can be incorporated into the cytoplasm through a glucose PTS permease. This compound is then isomerized into a Alpha-D-glucose-1-phosphate The beta-D-glucose can cycle back into a D-fructose by first interacting with D-fructose in a reversible reaction through a Polypeptide: predicted glucosyltransferase resulting in the release of a phosphate and a sucrose. The sucrose then interacts in a reversible reaction with a water molecule through a maltodextrin glucosidase resulting in a D-glucose and a D-fructose. Alpha-D-glucose-1-phosphate can produce glycogen in by two different sets of reactions: 1.-Alpha-D-glucose-1-phosphate interacts with a hydrogen ion and an ATP through a glucose-1-phosphate adenylyltransferase resulting in a pyrophosphate and an ADP-glucose. The ADP-glucose then interacts with an amylose through a glycogen synthase resulting in the release of an ADP and an Amylose. The amylose then interacts with 1,4-α-glucan branching enzyme resulting in glycogen 2.- Alpha-D-glucose-1-phosphate interacts with amylose through a maltodextrin phosphorylase resulting in a phosphate and a glycogen. Alpha-D-glucose-1-phosphate can also interacts with UDP-galactose through a galactose-1-phosphate uridylyltransferase resulting in a galactose 1-phosphate and a Uridine diphosphate glucose. The UDP-glucose then interacts with an alpha-D-glucose 6-phosphate through a trehalose-6-phosphate synthase resulting in a uridine 5'-diphosphate, a hydrogen ion and a Trehalose 6- phosphate. The latter compound can also be incorporated into the cytoplasm through a trehalose PTS permease. Trehalose interacts with a water molecule through a trehalose-6-phosphate phosphatase resulting in the release of a phosphate and an alpha,alpha-trehalose.The alpha,alpha-trehalose can also be obtained from glycogen being metabolized through a glycogen debranching enzyme resulting in a the alpha, alpha-trehalose. This compound ca then be hydrated through a cytoplasmic trehalase resulting in the release of an alpha-D-glucose and a beta-d-glucose. Alpha-D-glucose-1-phosphate can be metabolized to produce dTDP-Beta-L-rhamnose. This happens by Alpha-D-glucose-1-phosphate reacting with a dTTP and a hydrogen ion through a dTDP-glucose pyrophosphorylase resulting in the release of a pyrophosphate and a dTDP-alpha-D-glucose. This coumpound in turn reacts with a dTDP-glucose 4,6-dehydratase resulting in the release of a water molecule and a dTDP-4-dehydro-6-deoxy-alpha-D-glucopyranose. The latter compound reacts with a dTDP-4-dehydrorhamnose 3,5-epimerase resulting in the release of a dTDP-4-dehydro-beta-L-rhamnose. This compound in turn gets metabolized by a NADPH dependent dTDP-4-dehydrorhamnose reductase resulting in a release of a NADP and a dTDP-beta-L-rhamnose Glycogen is then metabolized by reacting with a phosphate through a glycogen phosphorylase resulting in a alpha-D-glucose-1-phosphate and a dextrin. The dextrin is then hydrated through a glycogen phosphorylase-limit dextrin α-1,6-glucohydrolase resulting in the release of a debranched limit dextrin and a maltotetraose. This compound can also be incorporated into the cytoplasm through a maltose ABC transporter. The maltotetraose interacts with a phosphate through a maltodextrin phosphorylase releasing a alpha-D-glucose-1-phosphate and a maltotriose. The maltotriose can also be incorporated through a maltose ABC transporter. The maltotriose can then interact with water through a maltodextrin glucosidase resulting in a D-glucose and a D-maltose. D-maltose can also be incorporated through a maltose ABC transporter The D-maltose can then interact with a maltotriose through a amylomaltase resulting in a maltotetraose and a D-glucose. The D-glucose is then phosphorylated through an ATP driven glucokinase resulting in a hydrogen ion, an ADP and a Beta-D-glucose 6-phosphate